tetrahydrofolate biosynthesis in an organism or community that the file does not name
Subsystem of Cecum.out.p_ctg.gfa.seq.fa.len.linear.fa.bin.510 (ParkinsonLab/ChickenGIT_modeling), a genome-scale metabolic model of an organism or community that the file does not name. It holds 10 reactions and 2 genes.

reaction | equation | compartment | EC | gene rule | PMID
rxn01210_c0: 10-Formyltetrahydrofolate:L-glutamate ligase (ADP-forming) | ATP + L-Glutamate + 10-Formyltetrahydrofolate → Phosphate + H+ + ADP + 10-Formyl-THF-L-glutamate | cytosol | 6.3.2.12 | sequence_2_69816_70802 | -
rxn02200_c0: 2-amino-4-hydroxy-6-hydroxymethyl-7,8-dihydropteridine:4-aminobenzoate 2-amino-4-hydroxydihydropteridine-6-methenyltransferase | ABEE + 6-hydroxymethyl dihydropterin → H2O + Dihydropteroate | cytosol | 2.5.1.15 | - | -
rxn01603_c0: 7,8-dihydropteroate:L-glutamate ligase (ADP-forming) | ATP + L-Glutamate + Dihydropteroate → Phosphate + H+ + ADP + Dihydrofolate | cytosol | 6.3.2.12 | sequence_2_69816_70802 | -
rxn00684_c0: 5,6,7,8-Tetrahydrofolate:NAD+ oxidoreductase | NAD + Tetrahydrofolate ⇌ H+ + NADH + Dihydrofolate | cytosol | 1.5.1.3, 1.5.1.4 | sequence_2_72459_72944 | -
rxn00686_c0: 5,6,7,8-Tetrahydrofolate:NADP+ oxidoreductase | NADP + Tetrahydrofolate ⇌ H+ + NADPH + Dihydrofolate | cytosol | 1.5.1.3, 1.5.1.4 | sequence_2_72459_72944 | -
rxn01601_c0: Dihydrofolate:NAD+ oxidoreductase | NAD + Dihydrofolate ⇌ H+ + NADH + Folate | cytosol | 1.5.1.3, 1.5.1.4 | sequence_2_72459_72944 | -
rxn01602_c0: Dihydrofolate:NADP+ oxidoreductase | H+ + NADPH + Folate → NADP + Dihydrofolate | cytosol | 1.5.1.3, 1.5.1.4 | sequence_2_72459_72944 | -
rxn12649_c0: 5,6,7,8-tetrahydrofolate:NADP+ oxidoreductase | 2 H+ + 2 NADPH + Folate → 2 NADP + Tetrahydrofolate | cytosol | 1.5.1.3, 1.5.1.4 | sequence_2_72459_72944 | -
rxn14120_c0: 5,6,7,8-Tetrahydrofolate:NAD+ oxidoreductase | 2 H+ + 2 NADH + Folate → 2 NAD + Tetrahydrofolate | cytosol | 1.5.1.3, 1.5.1.4 | sequence_2_72459_72944 | -
rxn02201_c0: 2-amino-4-hydroxy-6-hydroxymethyl-7,8-dihydropteridine-diphosphate:4-aminobenzoate 2-amino-4-hydroxydihydropteridine-6-methenyltransferase | ABEE + 2-Amino-4-hydroxy-6-hydroxymethyl-7-8-dihydropteridinediphosphate → PPi + H+ + Dihydropteroate | cytosol | 2.5.1.15 | - | -

Genes: sequence_2_72459_72944, sequence_2_69816_70802